# Biosynthesis of cofactors - Escherichia coli O7:K1 CE10 (part 1 of 2)
KEGG pathway eoc01240
Organism: Escherichia coli O7:K1 CE10 (Prokaryotes > Bacteria > Enterobacteria > Escherichia)
Projected from a reference pathway through KEGG orthologs, so not all of it need apply to this organism.
Class: Pathway map

Heme biosynthesis, plants and bacteria, glutamate => heme (module M00121, complete in this genome)
(1) L-Glutamate => L-Glutamyl-tRNA(Glu). tRNA(Glu) + L-Glutamate + ATP <=> L-Glutamyl-tRNA(Glu) + Diphosphate + AMP (R05578, EC 6.1.1.17). Catalysed by glutamyl-tRNA synthetase: gltX (CE10_2781).
(2) L-Glutamyl-tRNA(Glu) => (S)-4-Amino-5-oxopentanoate. L-Glutamyl-tRNA(Glu) + NADPH + H+ <=> (S)-4-Amino-5-oxopentanoate + tRNA(Glu) + NADP+ (R04109, EC 1.2.1.70). Catalysed by glutamyl-tRNA reductase: hemA (CE10_1386).
(3) (S)-4-Amino-5-oxopentanoate => 5-Aminolevulinate. 5-Aminolevulinate <=> (S)-4-Amino-5-oxopentanoate (R02272, EC 5.4.3.8). Catalysed by glutamate-1-semialdehyde 2,1-aminomutase: hemL (CE10_0158).
(4) 5-Aminolevulinate => Porphobilinogen. 2 5-Aminolevulinate <=> Porphobilinogen + 2 H2O (R00036, EC 4.2.1.24). Catalysed by porphobilinogen synthase: hemB (CE10_0334).
(5) Porphobilinogen => Hydroxymethylbilane. 4 Porphobilinogen + H2O <=> Hydroxymethylbilane + 4 Ammonia (R00084, EC 2.5.1.61). Catalysed by hydroxymethylbilane synthase: hemC (CE10_4449).
(6) Hydroxymethylbilane => Uroporphyrinogen III. Hydroxymethylbilane <=> Uroporphyrinogen III + H2O (R03165, EC 4.2.1.75). Catalysed by uroporphyrinogen-III synthase: hemD (CE10_4448).
(7) Uroporphyrinogen III => Coproporphyrinogen III. Uroporphyrinogen III <=> Coproporphyrinogen III + 4 CO2 (R03197, EC 4.1.1.37). Catalysed by uroporphyrinogen decarboxylase: hemE (CE10_4677).
(8) Coproporphyrinogen III => Protoporphyrinogen IX. Coproporphyrinogen III + Oxygen <=> Protoporphyrinogen IX + 2 CO2 + 2 H2O (R03220, EC 1.3.3.3). Catalysed by coproporphyrinogen III oxidase: hemF (CE10_2819). Alternatively: Coproporphyrinogen III + 2 S-Adenosyl-L-methionine <=> Protoporphyrinogen IX + 2 CO2 + 2 L-Methionine + 2 5'-Deoxyadenosine (R06895, EC 1.3.98.3). Catalysed by oxygen-independent coproporphyrinogen III oxidase: hemN (CE10_4528).
(9) Protoporphyrinogen IX => Protoporphyrin. Protoporphyrinogen IX + 3 Quinone <=> Protoporphyrin + 3 Hydroquinone (R09489, EC 1.3.5.3). Catalysed by menaquinone-dependent protoporphyrinogen oxidase: hemG (CE10_4509).
(10) Protoporphyrin => Heme. Protoporphyrin + Fe2+ <=> Heme + 2 H+ (R00310, EC 4.98.1.1). Catalysed by protoporphyrin/coproporphyrin ferrochelatase: hemH (CE10_0447).

Pimeloyl-ACP biosynthesis, BioC-BioH pathway, malonyl-ACP => pimeloyl-ACP (module M00572, complete in this genome)
(1) Malonyl-[acyl-carrier protein] => Malonyl-[acp] methyl ester. S-Adenosyl-L-methionine + Malonyl-[acyl-carrier protein] <=> S-Adenosyl-L-homocysteine + Malonyl-[acp] methyl ester (R09543, EC 2.1.1.197). Catalysed by malonyl-CoA O-methyltransferase: bioC (CE10_0797).
(2) Malonyl-[acp] methyl ester => 3-Ketoglutaryl-[acp] methyl ester. Malonyl-[acp] methyl ester + Malonyl-[acyl-carrier protein] <=> 3-Ketoglutaryl-[acp] methyl ester + CO2 + Acyl-carrier protein (R10115, EC 2.3.1.179, 2.3.1.41). Catalysed by 3-oxoacyl-[acyl-carrier-protein] synthase I: fabB (CE10_2708); 3-oxoacyl-[acyl-carrier-protein] synthase II: fabF (CE10_1175).
(3) 3-Ketoglutaryl-[acp] methyl ester => 3-Hydroxyglutaryl-[acp] methyl ester. 3-Ketoglutaryl-[acp] methyl ester + NADPH + H+ <=> 3-Hydroxyglutaryl-[acp] methyl ester + NADP+ (R10116, EC 1.1.1.100). Catalysed by 3-oxoacyl-[acyl-carrier protein] reductase: fabG (CE10_1173).
(4) 3-Hydroxyglutaryl-[acp] methyl ester => Enoylglutaryl-[acp] methyl ester. 3-Hydroxyglutaryl-[acp] methyl ester <=> Enoylglutaryl-[acp] methyl ester + H2O (R10117, EC 4.2.1.59). Catalysed by 3-hydroxyacyl-[acyl-carrier-protein] dehydratase: fabZ (CE10_0182).
(5) Enoylglutaryl-[acp] methyl ester => Glutaryl-[acp] methyl ester. Enoylglutaryl-[acp] methyl ester + NADPH + H+ <=> Glutaryl-[acp] methyl ester + NADP+ (R10118, EC 1.3.1.10). Catalysed by enoyl-[acyl-carrier protein] reductase I: fabI (CE10_1532).
(6) Glutaryl-[acp] methyl ester => 3-Ketopimeloyl-[acp] methyl ester. Glutaryl-[acp] methyl ester + Malonyl-[acyl-carrier protein] <=> 3-Ketopimeloyl-[acp] methyl ester + CO2 + Acyl-carrier protein (R10119, EC 2.3.1.179, 2.3.1.41). Catalysed by 3-oxoacyl-[acyl-carrier-protein] synthase I: fabB; 3-oxoacyl-[acyl-carrier-protein] synthase II: fabF.
(7) 3-Ketopimeloyl-[acp] methyl ester => 3-Hydroxypimeloyl-[acp] methyl ester. 3-Ketopimeloyl-[acp] methyl ester + NADPH + H+ <=> 3-Hydroxypimeloyl-[acp] methyl ester + NADP+ (R10120, EC 1.1.1.100). Catalysed by 3-oxoacyl-[acyl-carrier protein] reductase: fabG.
(8) 3-Hydroxypimeloyl-[acp] methyl ester => Enoylpimeloyl-[acp] methyl ester. 3-Hydroxypimeloyl-[acp] methyl ester <=> Enoylpimeloyl-[acp] methyl ester + H2O (R10121, EC 4.2.1.59). Catalysed by 3-hydroxyacyl-[acyl-carrier-protein] dehydratase: fabZ.
(9) Enoylpimeloyl-[acp] methyl ester => Pimeloyl-[acyl-carrier protein] methyl ester. Enoylpimeloyl-[acp] methyl ester + NADPH + H+ <=> Pimeloyl-[acyl-carrier protein] methyl ester + NADP+ (R10122, EC 1.3.1.10). Catalysed by enoyl-[acyl-carrier protein] reductase I: fabI.
(10) Pimeloyl-[acyl-carrier protein] methyl ester => Pimeloyl-[acyl-carrier protein]. Pimeloyl-[acyl-carrier protein] methyl ester + H2O <=> Pimeloyl-[acyl-carrier protein] + Methanol (R09725, EC 3.1.1.85). Catalysed by pimeloyl-[acyl-carrier protein] methyl ester esterase: bioH (CE10_3933).

Riboflavin biosynthesis, plants and bacteria, GTP => riboflavin/FMN/FAD (module M00125, complete in this genome)
(1) GTP => 2,5-Diamino-6-(5-phospho-D-ribosylamino)pyrimidin-4(3H)-one. GTP + 4 H2O <=> Formate + 2,5-Diamino-6-(5-phospho-D-ribosylamino)pyrimidin-4(3H)-one + 2 Orthophosphate (R00425, EC 3.5.4.25). Catalysed by GTP cyclohydrolase II: ribA (CE10_1519).
(2) 2,5-Diamino-6-(5-phospho-D-ribosylamino)pyrimidin-4(3H)-one => 5-Amino-6-(5'-phosphoribosylamino)uracil. 2,5-Diamino-6-(5-phospho-D-ribosylamino)pyrimidin-4(3H)-one + H2O <=> 5-Amino-6-(5'-phosphoribosylamino)uracil + Ammonia (R03459, EC 3.5.4.26). Catalysed by diaminohydroxyphosphoribosylaminopyrimidine deaminase / 5-amino-6-(5-phosphoribosylamino)uracil reductase: ribD (CE10_0381).
(3) 5-Amino-6-(5'-phosphoribosylamino)uracil => 5-Amino-6-(5'-phospho-D-ribitylamino)uracil. 5-Amino-6-(5'-phospho-D-ribitylamino)uracil + NADP+ <=> 5-Amino-6-(5'-phosphoribosylamino)uracil + NADPH + H+ (R03458, EC 1.1.1.193). Catalysed by diaminohydroxyphosphoribosylaminopyrimidine deaminase / 5-amino-6-(5-phosphoribosylamino)uracil reductase: ribD.
(4) 5-Amino-6-(5'-phospho-D-ribitylamino)uracil => 5-Amino-6-(1-D-ribitylamino)uracil. 5-Amino-6-(5'-phospho-D-ribitylamino)uracil + H2O <=> 5-Amino-6-(1-D-ribitylamino)uracil + Orthophosphate (R07280, EC 3.1.3.104). Catalysed by FMN hydrolase / 5-amino-6-(5-phospho-D-ribitylamino)uracil phosphatase: ybjI (CE10_0867); FMN hydrolase / 5-amino-6-(5-phospho-D-ribitylamino)uracil phosphatase: yigB (CE10_4460).
(5) New starting compound: D-Ribulose 5-phosphate => L-3,4-Dihydroxybutan-2-one 4-phosphate. D-Ribulose 5-phosphate <=> L-3,4-Dihydroxybutan-2-one 4-phosphate + Formate (R07281, EC 4.1.99.12). Catalysed by 3,4-dihydroxy 2-butanone 4-phosphate synthase: ribB (CE10_3571).
(6) 5-Amino-6-(1-D-ribitylamino)uracil + L-3,4-Dihydroxybutan-2-one 4-phosphate => 6,7-Dimethyl-8-(D-ribityl)lumazine. 5-Amino-6-(1-D-ribitylamino)uracil + L-3,4-Dihydroxybutan-2-one 4-phosphate <=> 6,7-Dimethyl-8-(D-ribityl)lumazine + 2 H2O + Orthophosphate (R04457, EC 2.5.1.78). Catalysed by 6,7-dimethyl-8-ribityllumazine synthase: ribE (CE10_0382).
(7) 6,7-Dimethyl-8-(D-ribityl)lumazine => Riboflavin. 2 6,7-Dimethyl-8-(D-ribityl)lumazine <=> Riboflavin + 5-Amino-6-(1-D-ribitylamino)uracil (R00066, EC 2.5.1.9). Catalysed by riboflavin synthase: ribC (CE10_1935).
(8) Riboflavin => FMN. ATP + Riboflavin <=> ADP + FMN (R00549, EC 2.7.1.26). Catalysed by riboflavin kinase / FMN adenylyltransferase: ribF (CE10_0026).
(9) FMN => FAD. ATP + FMN <=> Diphosphate + FAD (R00161, EC 2.7.7.2). Catalysed by riboflavin kinase / FMN adenylyltransferase: ribF.

Menaquinone biosynthesis, chorismate (+ polyprenyl-PP) => menaquinol (module M00116, complete in this genome)
(1) Chorismate <=> Isochorismate (R01717, EC 5.4.4.2). Catalysed by menaquinone-specific isochorismate synthase: menF (CE10_2649).
(2) Isochorismate => 2-Succinyl-5-enolpyruvyl-6-hydroxy-3-cyclohexene-1-carboxylate. Isochorismate + 2-Oxoglutarate <=> 2-Succinyl-5-enolpyruvyl-6-hydroxy-3-cyclohexene-1-carboxylate + CO2 (R08165, EC 2.2.1.9). Catalysed by 2-succinyl-5-enolpyruvyl-6-hydroxy-3-cyclohexene-1-carboxylate synthase: menD (CE10_2648).
(3) 2-Succinyl-5-enolpyruvyl-6-hydroxy-3-cyclohexene-1-carboxylate => (1R,6R)-6-Hydroxy-2-succinylcyclohexa-2,4-diene-1-carboxylate. 2-Succinyl-5-enolpyruvyl-6-hydroxy-3-cyclohexene-1-carboxylate <=> (1R,6R)-6-Hydroxy-2-succinylcyclohexa-2,4-diene-1-carboxylate + Pyruvate (R08166, EC 4.2.99.20). Catalysed by 2-succinyl-6-hydroxy-2,4-cyclohexadiene-1-carboxylate synthase: menH (CE10_2647).
(4) (1R,6R)-6-Hydroxy-2-succinylcyclohexa-2,4-diene-1-carboxylate => 2-Succinylbenzoate. 2-Succinylbenzoate + H2O <=> (1R,6R)-6-Hydroxy-2-succinylcyclohexa-2,4-diene-1-carboxylate (R04031, EC 4.2.1.113). Catalysed by o-succinylbenzoate synthase: menC (CE10_2645).
(5) 2-Succinylbenzoate => 2-Succinylbenzoyl-CoA. ATP + 2-Succinylbenzoate + CoA <=> AMP + Diphosphate + 2-Succinylbenzoyl-CoA (R04030, EC 6.2.1.26). Catalysed by o-succinylbenzoate---CoA ligase: menE (CE10_2644).
(6) 2-Succinylbenzoyl-CoA => 1,4-Dihydroxy-2-naphthoyl-CoA. 2-Succinylbenzoyl-CoA <=> 1,4-Dihydroxy-2-naphthoyl-CoA + H2O (R07263, EC 4.1.3.36). Catalysed by naphthoate synthase: menB (CE10_2646).
(7) 1,4-Dihydroxy-2-naphthoyl-CoA => 1,4-Dihydroxy-2-naphthoate. 1,4-Dihydroxy-2-naphthoyl-CoA + H2O <=> 1,4-Dihydroxy-2-naphthoate + CoA (R07262, EC 3.1.2.28). Catalysed by 1,4-dihydroxy-2-naphthoyl-CoA hydrolase: ydiI (CE10_1960).
(8) 1,4-Dihydroxy-2-naphthoate + all-trans-Polyprenyl diphosphate => Demethylmenaquinol. all-trans-Polyprenyl diphosphate + 1,4-Dihydroxy-2-naphthoate <=> Demethylmenaquinol + Diphosphate + CO2 (R10757, EC 2.5.1.74). Catalysed by 1,4-dihydroxy-2-naphthoate polyprenyltransferase: menA (CE10_4600).
(9) Demethylmenaquinol => Menaquinol. Demethylmenaquinol + S-Adenosyl-L-methionine <=> Menaquinol + S-Adenosyl-L-homocysteine (R09736, EC 2.1.1.163). Catalysed by demethylmenaquinone methyltransferase / 2-methoxy-6-polyprenyl-1,4-benzoquinol methylase: ubiE (CE10_4494).

Ubiquinone biosynthesis, prokaryotes, chorismate (+ polyprenyl-PP) => ubiquinol (module M00117, complete in this genome)
(1) Chorismate <=> 4-Hydroxybenzoate. 4-Hydroxybenzoate + Pyruvate <=> Chorismate (R01302, EC 4.1.3.40). Catalysed by chorismate lyase: ubiC (CE10_4753).
(2) 4-Hydroxybenzoate + all-trans-Polyprenyl diphosphate => 4-Hydroxy-3-polyprenylbenzoate. all-trans-Polyprenyl diphosphate + 4-Hydroxybenzoate <=> 4-Hydroxy-3-polyprenylbenzoate + Diphosphate (R05000, EC 2.5.1.39). Catalysed by 4-hydroxybenzoate polyprenyltransferase: ubiA (CE10_4754).
(3) 4-Hydroxy-3-polyprenylbenzoate => 2-Polyprenylphenol. 2-Polyprenylphenol + CO2 <=> 4-Hydroxy-3-polyprenylbenzoate (R04985, EC 4.1.1.98). Catalysed by 4-hydroxy-3-polyprenylbenzoate decarboxylase: ubiD (CE10_4502); flavin prenyltransferase: ubiX (CE10_2696), kpdB (CE10_3164).
(4) 2-Polyprenylphenol => 2-Polyprenyl-6-hydroxyphenol. 2-Polyprenylphenol + NADPH + H+ + Oxygen <=> 2-Polyprenyl-6-hydroxyphenol + NADP+ + H2O (R08768, EC 1.14.13.240). Catalysed by 2-polyprenylphenol 6-hydroxylase: visC (CE10_3344).
(5) 2-Polyprenyl-6-hydroxyphenol => 2-Polyprenyl-6-methoxyphenol. 2-Polyprenyl-6-hydroxyphenol + S-Adenosyl-L-methionine <=> 2-Polyprenyl-6-methoxyphenol + S-Adenosyl-L-homocysteine (R08769, EC 2.1.1.222). Catalysed by 2-polyprenyl-6-hydroxyphenyl methylase / 3-demethylubiquinone-9 3-methyltransferase: ubiG (CE10_2609).
(6) 2-Polyprenyl-6-methoxyphenol => 2-Methoxy-6-all-trans-polyprenyl-1,4-benzoquinol. 2-Polyprenyl-6-methoxyphenol + Oxygen <=> 2-Methoxy-6-all-trans-polyprenyl-1,4-benzoquinol + H2O (R12658, EC 1.14.13.-). Catalysed by 2-octaprenyl-6-methoxyphenol hydroxylase: ubiH (CE10_3345).
(7) 2-Methoxy-6-all-trans-polyprenyl-1,4-benzoquinol => 5-Methoxy-2-methyl-3-(all-trans-polyprenyl)benzene-1,4-diol. S-Adenosyl-L-methionine + 2-Methoxy-6-all-trans-polyprenyl-1,4-benzoquinol <=> S-Adenosyl-L-homocysteine + 5-Methoxy-2-methyl-3-(all-trans-polyprenyl)benzene-1,4-diol (R09737, EC 2.1.1.201). Catalysed by demethylmenaquinone methyltransferase / 2-methoxy-6-polyprenyl-1,4-benzoquinol methylase: ubiE.
(8) 5-Methoxy-2-methyl-3-(all-trans-polyprenyl)benzene-1,4-diol => 3-Demethylubiquinol. 5-Methoxy-2-methyl-3-(all-trans-polyprenyl)benzene-1,4-diol + Reduced acceptor + Oxygen <=> 3-Demethylubiquinol + Acceptor + H2O (R12067, EC 1.14.99.60). Catalysed by 3-demethoxyubiquinol 3-hydroxylase: ubiF (CE10_0652).
(9) 3-Demethylubiquinol => Ubiquinol. S-Adenosyl-L-methionine + 3-Demethylubiquinol <=> S-Adenosyl-L-homocysteine + Ubiquinol (R12657, EC 2.1.1.64). Catalysed by 2-polyprenyl-6-hydroxyphenyl methylase / 3-demethylubiquinone-9 3-methyltransferase: ubiG.

Tetrahydrofolate biosynthesis, GTP => THF (module M00126, complete in this genome)
(1) GTP => Formamidopyrimidine nucleoside triphosphate. GTP + H2O <=> Formamidopyrimidine nucleoside triphosphate (R00428, EC 3.5.4.16). Catalysed by GTP cyclohydrolase IA: folE (CE10_2524).
(2) Formamidopyrimidine nucleoside triphosphate => 2,5-Diaminopyrimidine nucleoside triphosphate. Formamidopyrimidine nucleoside triphosphate + H2O <=> 2,5-Diaminopyrimidine nucleoside triphosphate + Formate (R05046, EC 3.5.4.16). Catalysed by GTP cyclohydrolase IA: folE.
(3) 2,5-Diaminopyrimidine nucleoside triphosphate <=> 2,5-Diamino-6-(5'-triphosphoryl-3',4'-trihydroxy-2'-oxopentyl)-amino-4-oxopyrimidine (R05048, EC 3.5.4.16). Catalysed by GTP cyclohydrolase IA: folE.
(4) 2,5-Diamino-6-(5'-triphosphoryl-3',4'-trihydroxy-2'-oxopentyl)-amino-4-oxopyrimidine => 7,8-Dihydroneopterin 3'-triphosphate. 7,8-Dihydroneopterin 3'-triphosphate + H2O <=> 2,5-Diamino-6-(5'-triphosphoryl-3',4'-trihydroxy-2'-oxopentyl)-amino-4-oxopyrimidine (R04639, EC 3.5.4.16). Catalysed by GTP cyclohydrolase IA: folE.
(5) 7,8-Dihydroneopterin 3'-triphosphate => Dihydroneopterin phosphate. 7,8-Dihydroneopterin 3'-triphosphate + H2O <=> Dihydroneopterin phosphate + Diphosphate (R04638, EC 3.6.1.67). Catalysed by dihydroneopterin triphosphate diphosphatase: nudB (CE10_2151).
(6) Dihydroneopterin phosphate => 7,8-Dihydroneopterin. Reaction R04621. No gene is listed for this step.
* Alternative to steps 5-6: 7,8-Dihydroneopterin 3'-triphosphate => 7,8-Dihydroneopterin. 7,8-Dihydroneopterin 3'-triphosphate + 3 H2O <=> 7,8-Dihydroneopterin + 3 Orthophosphate (R04620, EC 3.1.3.1). Catalysed by alkaline phosphatase: phoA (CE10_0346).
(7) 7,8-Dihydroneopterin => 6-(Hydroxymethyl)-7,8-dihydropterin. 7,8-Dihydroneopterin <=> Glycolaldehyde + 6-(Hydroxymethyl)-7,8-dihydropterin (R03504, EC 4.1.2.25). Catalysed by 7,8-dihydroneopterin aldolase/epimerase/oxygenase: folB (CE10_3587).
(8) 6-(Hydroxymethyl)-7,8-dihydropterin => 6-Hydroxymethyl-7,8-dihydropterin diphosphate. ATP + 6-(Hydroxymethyl)-7,8-dihydropterin <=> AMP + 6-Hydroxymethyl-7,8-dihydropterin diphosphate (R03503, EC 2.7.6.3). Catalysed by 2-amino-4-hydroxy-6-hydroxymethyldihydropteridine diphosphokinase: folK (CE10_0146).
(9) From the product of step 7: 6-(Hydroxymethyl)-7,8-dihydropterin => Dihydropteroate. 6-(Hydroxymethyl)-7,8-dihydropterin + 4-Aminobenzoate <=> Dihydropteroate + H2O (R03066, EC 2.5.1.15). Catalysed by dihydropteroate synthase: folP (CE10_3707).
(10) From the product of step 8: 6-Hydroxymethyl-7,8-dihydropterin diphosphate => Dihydropteroate. 6-Hydroxymethyl-7,8-dihydropterin diphosphate + 4-Aminobenzoate <=> Diphosphate + Dihydropteroate (R03067, EC 2.5.1.15). Catalysed by dihydropteroate synthase: folP.
(11) Dihydropteroate => Dihydrofolate. ATP + Dihydropteroate + L-Glutamate <=> ADP + Orthophosphate + Dihydrofolate (R02237, EC 6.3.2.12, 6.3.2.17). Catalysed by dihydrofolate synthase / folylpolyglutamate synthase: folC (CE10_2700).
(12) Dihydrofolate <=> Tetrahydrofolate. Tetrahydrofolate + NAD+ <=> Dihydrofolate + NADH + H+ (R00936, EC 1.5.1.3). Catalysed by dihydrofolate reductase: folA (CE10_0049). Alternatively: Tetrahydrofolate + NADP+ <=> Dihydrofolate + NADPH + H+ (R00939, EC 1.5.1.3). Catalysed by dihydrofolate reductase: folA.

Thiamine biosynthesis, prokaryotes, AIR (+ DXP/tyrosine) => TMP/TPP (module M00127, complete in this genome)
(1) Sulfur-carrier protein => Adenylyl-[sulfur-carrier protein]. Sulfur-carrier protein + ATP <=> Adenylyl-[sulfur-carrier protein] + Diphosphate (R07459, EC 2.7.7.73). Catalysed by sulfur carrier protein ThiS adenylyltransferase: thiF (CE10_4672).
(2) Adenylyl-[sulfur-carrier protein] => Thiocarboxy-[sulfur-carrier protein]. [Enzyme]-S-sulfanylcysteine + Adenylyl-[sulfur-carrier protein] + Reduced acceptor <=> AMP + Thiocarboxy-[sulfur-carrier protein] + [Enzyme]-cysteine + Acceptor (R07461, EC 2.8.1.4). Catalysed by tRNA uracil 4-sulfurtransferase: thiI (CE10_0390).
(3) New starting compound: L-Tyrosine => Iminoglycine. L-Tyrosine + S-Adenosyl-L-methionine + Reduced acceptor <=> Iminoglycine + 4-Cresol + 5'-Deoxyadenosine + L-Methionine + Acceptor (R10246, EC 4.1.99.19). Catalysed by 2-iminoacetate synthase: thiH (CE10_4669).
(4) 1-Deoxy-D-xylulose 5-phosphate + Iminoglycine + Thiocarboxy-[sulfur-carrier protein] => 2-[(2R,5Z)-2-Carboxy-4-methylthiazol-5(2H)-ylidene]ethyl phosphate. 1-Deoxy-D-xylulose 5-phosphate + Iminoglycine + Thiocarboxy-[sulfur-carrier protein] <=> 2-[(2R,5Z)-2-Carboxy-4-methylthiazol-5(2H)-ylidene]ethyl phosphate + Sulfur-carrier protein + 2 H2O (R10247, EC 2.8.1.10). Catalysed by thiazole synthase: thiG (CE10_4670).
(5) 2-[(2R,5Z)-2-Carboxy-4-methylthiazol-5(2H)-ylidene]ethyl phosphate => 2-(2-Carboxy-4-methylthiazol-5-yl)ethyl phosphate. Reaction R09977. No gene is listed for this step.
(6) New starting compound: Aminoimidazole ribotide => 4-Amino-2-methyl-5-(phosphooxymethyl)pyrimidine. Aminoimidazole ribotide + S-Adenosyl-L-methionine <=> 4-Amino-2-methyl-5-(phosphooxymethyl)pyrimidine + 5'-Deoxyadenosine + L-Methionine + Formate + CO (R03472, EC 4.1.99.17). Catalysed by phosphomethylpyrimidine synthase: thiC (CE10_4674).
(7) 4-Amino-2-methyl-5-(phosphooxymethyl)pyrimidine => 4-Amino-5-hydroxymethyl-2-methylpyrimidine diphosphate. ATP + 4-Amino-2-methyl-5-(phosphooxymethyl)pyrimidine <=> ADP + 4-Amino-5-hydroxymethyl-2-methylpyrimidine diphosphate (R04509, EC 2.7.4.7). Catalysed by hydroxymethylpyrimidine/phosphomethylpyrimidine kinase: thiD (CE10_2417).
(8) 4-Amino-5-hydroxymethyl-2-methylpyrimidine diphosphate + 2-(2-Carboxy-4-methylthiazol-5-yl)ethyl phosphate => Thiamin monophosphate. 4-Amino-5-hydroxymethyl-2-methylpyrimidine diphosphate + 2-(2-Carboxy-4-methylthiazol-5-yl)ethyl phosphate <=> Thiamin monophosphate + Diphosphate + CO2 (R10712, EC 2.5.1.3). Catalysed by thiamine-phosphate pyrophosphorylase: thiE (CE10_4673).
(9) Thiamin monophosphate => Thiamin diphosphate. ATP + Thiamin monophosphate <=> ADP + Thiamin diphosphate (R00617, EC 2.7.4.16). Catalysed by thiamine-monophosphate kinase: thiL (CE10_0384).

Siroheme biosynthesis, glutamyl-tRNA => siroheme (module M00846, complete in this genome)
(1) L-Glutamyl-tRNA(Glu) => (S)-4-Amino-5-oxopentanoate. Reaction R04109 (hemA), as in step 2 of module M00121.
(2) (S)-4-Amino-5-oxopentanoate => 5-Aminolevulinate. Reaction R02272 (hemL), as in step 3 of module M00121.
(3) 5-Aminolevulinate => Porphobilinogen. Reaction R00036 (hemB), as in step 4 of module M00121.
(4) Porphobilinogen => Hydroxymethylbilane. Reaction R00084 (hemC), as in step 5 of module M00121.
(5) Hydroxymethylbilane => Uroporphyrinogen III. Reaction R03165 (hemD), as in step 6 of module M00121.
(6) Uroporphyrinogen III => Precorrin 2. 2 S-Adenosyl-L-methionine + Uroporphyrinogen III <=> 2 S-Adenosyl-L-homocysteine + Precorrin 2 (R03194, EC 2.1.1.107). Catalysed by uroporphyrin-III C-methyltransferase / precorrin-2 dehydrogenase / sirohydrochlorin ferrochelatase: cysG (CE10_3891); uroporphyrin-III C-methyltransferase: hemX (CE10_4447).
(7) Precorrin 2 => Sirohydrochlorin. Precorrin 2 + NAD+ <=> Sirohydrochlorin + NADH + H+ (R03947, EC 1.3.1.76). Catalysed by uroporphyrin-III C-methyltransferase / precorrin-2 dehydrogenase / sirohydrochlorin ferrochelatase: cysG.
(8) Sirohydrochlorin => Siroheme. Siroheme + 2 H+ <=> Fe2+ + Sirohydrochlorin (R02864, EC 4.99.1.4). Catalysed by uroporphyrin-III C-methyltransferase / precorrin-2 dehydrogenase / sirohydrochlorin ferrochelatase: cysG.

Ubiquinone biosynthesis, O2-independent, prokaryotes, chorismate (+ polyprenyl-PP) => ubiquinol (module M00989, complete in this genome)
(1) Chorismate <=> 4-Hydroxybenzoate. Reaction R01302 (ubiC), as in step 1 of module M00117.
(2) 4-Hydroxybenzoate + all-trans-Polyprenyl diphosphate => 4-Hydroxy-3-polyprenylbenzoate. Reaction R05000 (ubiA), as in step 2 of module M00117.
(3) 4-Hydroxy-3-polyprenylbenzoate => 2-Polyprenylphenol. Reaction R04985 (ubiD, ubiX, kpdB), as in step 3 of module M00117.
(4) 2-Polyprenylphenol => 2-Polyprenyl-6-hydroxyphenol. 2-Polyprenylphenol + Prephenate + Acceptor <=> 2-Polyprenyl-6-hydroxyphenol + Phenylpyruvate + CO2 + Reduced acceptor (R13439, EC 1.97.1.15). Catalysed by 2-(all-trans-polyprenyl)phenol 6-hydroxylase (prephenate) UbiU: yhbU (CE10_3688); 2-(all-trans-polyprenyl)phenol 6-hydroxylase (prephenate) UbiV: yhbV (CE10_3689).
(5) 2-Polyprenyl-6-hydroxyphenol => 2-Polyprenyl-6-methoxyphenol. Reaction R08769 (ubiG), as in step 5 of module M00117.
(6) 2-Polyprenyl-6-methoxyphenol => 2-Methoxy-6-all-trans-polyprenyl-1,4-benzoquinol. 2-Polyprenyl-6-methoxyphenol + Prephenate + Acceptor <=> 2-Methoxy-6-all-trans-polyprenyl-1,4-benzoquinol + Phenylpyruvate + CO2 + Reduced acceptor (R13440, EC 1.97.1.15). Catalysed by 2-(all-trans-polyprenyl)phenol 6-hydroxylase (prephenate) UbiU: yhbU; 2-(all-trans-polyprenyl)phenol 6-hydroxylase (prephenate) UbiV: yhbV.
(7) 2-Methoxy-6-all-trans-polyprenyl-1,4-benzoquinol => 5-Methoxy-2-methyl-3-(all-trans-polyprenyl)benzene-1,4-diol. Reaction R09737 (ubiE), as in step 7 of module M00117.
(8) 5-Methoxy-2-methyl-3-(all-trans-polyprenyl)benzene-1,4-diol => 3-Demethylubiquinol. 5-Methoxy-2-methyl-3-(all-trans-polyprenyl)benzene-1,4-diol + Prephenate + Acceptor <=> 3-Demethylubiquinol + Phenylpyruvate + CO2 + Reduced acceptor (R13441, EC 1.97.1.15). Catalysed by 2-(all-trans-polyprenyl)phenol 6-hydroxylase (prephenate) UbiU: yhbU; 2-(all-trans-polyprenyl)phenol 6-hydroxylase (prephenate) UbiV: yhbV.
(9) 3-Demethylubiquinol => Ubiquinol. Reaction R12657 (ubiG), as in step 9 of module M00117.

Pyridoxal phosphate biosynthesis, erythrose-4P => pyridoxal-P (module M00124, complete in this genome)
(1) D-Erythrose 4-phosphate <=> 4-Phospho-D-erythronate. D-Erythrose 4-phosphate + NAD+ + H2O <=> 4-Phospho-D-erythronate + NADH + H+ (R01825, EC 1.2.1.72). Catalysed by D-erythrose 4-phosphate dehydrogenase: epd (CE10_3363).
(2) 4-Phospho-D-erythronate <=> 2-Oxo-3-hydroxy-4-phosphobutanoate. 4-Phospho-D-erythronate + NAD+ <=> 2-Oxo-3-hydroxy-4-phosphobutanoate + NADH + H+ (R04210, EC 1.1.1.290). Catalysed by erythronate-4-phosphate dehydrogenase: pdxB (CE10_2705).
